Pathway: Microbial metabolism in diverse environments - Candidatus Phytoplasma solani
KEGG pathway psol01120
Organism: Candidatus Phytoplasma solani (Prokaryotes > Bacteria > Mycoplasmatota > Phytoplasma)
Genes are placed on KEGG's reference pathway by orthology. The organism may not use every step.
Only part of this genome's gene assignments is listed here.
Class: Pathway map

Phosphate acetyltransferase-acetate kinase pathway, acetyl-CoA => acetate (module M00579, complete in this genome)
1) Acetyl-CoA <=> Acetyl phosphate. Acetyl-CoA + Orthophosphate <=> CoA + Acetyl phosphate (R00230, EC 2.3.1.8). Catalysed by putative phosphotransacetylase: pduL (S284_02810).
2) Acetyl phosphate <=> Acetate. ATP + Acetate <=> ADP + Acetyl phosphate (R00315, EC 2.7.2.1). Catalysed by acetate kinase: ackA (S284_00930).

Formaldehyde assimilation, ribulose monophosphate pathway (module M00345, partly present)
1) D-Ribulose 5-phosphate + Formaldehyde <=> D-arabino-Hex-3-ulose 6-phosphate. Reaction R05338.
2) D-arabino-Hex-3-ulose 6-phosphate <=> D-Fructose 6-phosphate. Reaction R05339.
3) D-Fructose 6-phosphate <=> D-Fructose 1,6-bisphosphate. ATP + D-Fructose 6-phosphate <=> ADP + D-Fructose 1,6-bisphosphate (R00756, EC 2.7.1.11). Catalysed by 6-phosphofructokinase 1: pfkA (S284_03840).
4) D-Fructose 1,6-bisphosphate <=> D-Glyceraldehyde 3-phosphate. D-Fructose 1,6-bisphosphate <=> Glycerone phosphate + D-Glyceraldehyde 3-phosphate (R01068, EC 4.1.2.13). Catalysed by fructose-bisphosphate aldolase, class II: fba (S284_03320).

Further reactions
3-Phospho-D-glycerate <=> 3-Phospho-D-glyceroyl phosphate. ATP + 3-Phospho-D-glycerate <=> ADP + 3-Phospho-D-glyceroyl phosphate (R01512, EC 2.7.2.3). Catalysed by phosphoglycerate kinase: pgk (S284_03330).
3-Phospho-D-glyceroyl phosphate <=> D-Glyceraldehyde 3-phosphate. D-Glyceraldehyde 3-phosphate + Orthophosphate + NAD+ <=> 3-Phospho-D-glyceroyl phosphate + NADH + H+ (R01061, EC 1.2.1.12). Catalysed by glyceraldehyde 3-phosphate dehydrogenase (phosphorylating): gapA (S284_03340).
D-Glyceraldehyde 3-phosphate <=> Glycerone phosphate (R01015, EC 5.3.1.1). Catalysed by triosephosphate isomerase (TIM): tpiA (S284_03300).
D-Erythrose 4-phosphate + Glycerone phosphate <=> Sedoheptulose 1,7-bisphosphate. Sedoheptulose 1,7-bisphosphate <=> Glycerone phosphate + D-Erythrose 4-phosphate (R01829, EC 4.1.2.13). Catalysed by fructose-bisphosphate aldolase, class II: fba.
Glycine <=> L-Serine. 5,10-Methylenetetrahydrofolate + Glycine + H2O <=> Tetrahydrofolate + L-Serine (R00945, EC 2.1.2.1). Catalysed by glycine hydroxymethyltransferase: glyA (S284_03240).
2-Phospho-D-glycerate <=> Phosphoenolpyruvate. 2-Phospho-D-glycerate <=> Phosphoenolpyruvate + H2O (R00658, EC 4.2.1.11). Catalysed by enolase 1/2/3: eno (S284_00030).
D-Fructose 6-phosphate <=> alpha-D-Glucose 6-phosphate. alpha-D-Glucose 6-phosphate <=> D-Fructose 6-phosphate (R13199, EC 5.3.1.9). Catalysed by glucose-6-phosphate isomerase: pgi (S284_03820).
alpha-D-Glucose 6-phosphate <=> beta-D-Glucose 6-phosphate (R02739, EC 5.3.1.9). Catalysed by glucose-6-phosphate isomerase: pgi.
Pyruvate <=> Phosphoenolpyruvate. ATP + Pyruvate <=> ADP + Phosphoenolpyruvate (R00200, EC 2.7.1.40). Catalysed by pyruvate kinase: pykF (S284_00050).
Pyruvate <=> Acetyl-CoA. Pyruvate + CoA + NAD+ <=> Acetyl-CoA + CO2 + NADH + H+ (R00209, EC 1.2.1.104). Catalysed by pyruvate dehydrogenase E1 component subunit alpha: acoA (S284_00480); pyruvate dehydrogenase E1 component subunit beta: acoB (S284_00490); dihydrolipoyl dehydrogenase: lpd (S284_00510); pyruvate dehydrogenase E2 component (dihydrolipoyllysine-residue acetyltransferase): aceF (S284_00500).
2-Oxoglutarate <=> Succinyl-CoA. 2-Oxoglutarate + CoA + NAD+ <=> Succinyl-CoA + CO2 + NADH + H+ (R08549, EC 1.2.1.105). Catalysed by dihydrolipoyl dehydrogenase: lpd.
L-Serine <=> 5,10-Methylenetetrahydromethanopterin. L-Serine + 5,6,7,8-Tetrahydromethanopterin <=> 5,10-Methylenetetrahydromethanopterin + Glycine + H2O (R09099, EC 2.1.2.1). Catalysed by glycine hydroxymethyltransferase: glyA.
2-Phospho-D-glycerate <=> 3-Phospho-D-glycerate (R01518, EC 5.4.2.12). Catalysed by 2,3-bisphosphoglycerate-independent phosphoglycerate mutase: pgm (S284_00040).
alpha-D-Glucose 6-phosphate <=> beta-D-Fructose 6-phosphate (R02740, EC 5.3.1.9). Catalysed by glucose-6-phosphate isomerase: pgi.
3'-Phosphoadenylyl sulfate <=> Adenylyl sulfate. 3'-Phosphoadenylyl sulfate + H2O <=> Adenylyl sulfate + Orthophosphate (R00508, EC 3.1.3.7). Catalysed by bifunctional oligoribonuclease and PAP phosphatase NrnA: S284_02070.
D-Fructose 1-phosphate <=> Glycerone phosphate. D-Fructose 1-phosphate <=> Glycerone phosphate + D-Glyceraldehyde (R02568, EC 4.1.2.13). Catalysed by fructose-bisphosphate aldolase, class II: fba.
N-Succinyl-LL-2,6-diaminoheptanedioate <=> LL-2,6-Diaminoheptanedioate. N-Succinyl-LL-2,6-diaminoheptanedioate + H2O <=> Succinate + LL-2,6-Diaminoheptanedioate (R02734, EC 3.5.1.18). Catalysed by succinyl-diaminopimelate desuccinylase: S284_03490.

Modules complete in this genome
Phosphate acetyltransferase-acetate kinase pathway, acetyl-CoA => acetate (M00579)
